Purine catabolism in Enterococcus faecium E1576
Subsystem of AGORA2 Enterococcus faecium E1576, a genome-scale metabolic model of Enterococcus faecium E1576, version 2.01. It holds 7 reactions and 6 genes.

1. 5aizc decarboxylase, EC 4.1.1.21
   5-amino-1-(5-phospho-D-ribosyl)imidazole-4-carboxylate + H+ => 5-amino-1-(5-phospho-D-ribosyl)imidazole + CO2  (cytosol)
   Genes: (OIA_RS12925 and OIA_RS12930) or OIA_RS12930 or OIA_RS12925

2. Purine-Nucleoside Phosphorylase (Deoxyadenosine), EC 2.4.2.1
   2-deoxyadenosine + phosphate <=> 2-Deoxy-D-ribose 1-phosphate + Adenine  (cytosol)
   Genes: OIA_RS09910 or OIA_RS09915

3. Purine-Nucleoside Phosphorylase (Deoxyguanosine), EC 2.4.2.1, 2.4.2.4
   Deoxyguanosine + phosphate <=> 2-Deoxy-D-ribose 1-phosphate + Guanine  (cytosol)
   Genes: OIA_RS09915 or OIA_RS09910

4. Purine-Nucleoside Phosphorylase (Deoxyinosine), EC 2.4.2.1, 2.4.2.4
   Deoxyinosine + phosphate <=> 2-Deoxy-D-ribose 1-phosphate + Hypoxanthine  (cytosol)
   Genes: OIA_RS09910 or OIA_RS09915

5. Purine-Nucleoside Phosphorylase (Inosine), EC 2.4.2.1, 2.4.2.15
   Inosine + phosphate <=> Hypoxanthine + alpha-D-Ribose 1-phosphate  (cytosol)
   Genes: OIA_RS09915 or OIA_RS09910

6. Purine-Nucleoside Phosphorylase (Guanosine), EC 2.4.2.1, 2.4.2.15
   Guanosine + phosphate <=> Guanine + alpha-D-Ribose 1-phosphate  (cytosol)
   Genes: OIA_RS09915 or OIA_RS09910

7. xanthine phosphoribosyltransferase, EC 2.4.2.22, 2.4.2.8
   5-Phospho-alpha-D-ribose 1-diphosphate + Xanthine => Diphosphate + Xanthosine 5-phosphate  (cytosol)
   Genes: OIA_RS16610 or OIA_RS12915

Genes: OIA_RS12925, OIA_RS12930, OIA_RS09910, OIA_RS09915, OIA_RS16610, OIA_RS12915